faecalibacterium_taiwanense (brovolia/bacmodel): androstenedione degradation II (anaerobic)
Organism: Faecalibacterium taiwanense
38 reactions and 2 genes.

- CoA + 3-Oxoadipyl-CoA => Acetyl-CoA + Succinyl-CoA in the cytosol. Succinyl-CoA:acetyl-CoA C-acyltransferase (EC 2.3.1.16, 2.3.1.9), encoded by scaffold2_size492260_286.
- Acetyl-CoA + Propionyl-CoA <=> CoA + 2-Methylacetoacetyl-CoA in the cytosol. acetyl-CoA:propanoyl-CoA 2-C-acetyltransferase (EC 2.3.1.16, 2.3.1.9), encoded by scaffold2_size492260_286.
- Acetyl-CoA + Butyryl-CoA <=> CoA + 3-Oxohexanoyl-CoA in the cytosol. butanoyl-CoA:acetyl-CoA C-butanoyltransferase (EC 2.3.1.16, 2.3.1.9), encoded by scaffold2_size492260_286.
- NAD + (S)-Hydroxyhexanoyl-CoA <=> H+ + NADH + 3-Oxohexanoyl-CoA in the cytosol. (S)-Hydroxyhexanoyl-CoA:NAD+ oxidoreductase (EC 1.1.1.35), encoded by scaffold2_size492260_288.
- Acetyl-CoA + Octanoyl-CoA <=> CoA + 3-Oxodecanoyl-CoA in the cytosol. Octanoyl-CoA:acetyl-CoA C-acyltransferase (EC 2.3.1.16, 2.3.1.9), encoded by scaffold2_size492260_286.
- NAD + (S)-Hydroxydecanoyl-CoA <=> H+ + NADH + 3-Oxodecanoyl-CoA in the cytosol. (S)-Hydroxydecanoyl-CoA:NAD+ oxidoreductase (EC 1.1.1.35), encoded by scaffold2_size492260_288.
- Acetyl-CoA + Myristoyl-CoA <=> CoA + 3-Oxopalmitoyl-CoA in the cytosol. myristoyl-CoA:acetylCoA C-myristoyltransferase (EC 2.3.1.16, 2.3.1.9), encoded by scaffold2_size492260_286.
- NAD + (S)-3-Hydroxyhexadecanoyl-CoA <=> H+ + NADH + 3-Oxopalmitoyl-CoA in the cytosol. (S)-3-Hydroxyhexadecanoyl-CoA:NAD+ oxidoreductase (EC 1.1.1.35), encoded by scaffold2_size492260_288.
- Acetyl-CoA + Decanoyl-CoA <=> CoA + 3-Oxododecanoyl-CoA in the cytosol. Decanoyl-CoA:acetyl-CoA C-acyltransferase (EC 2.3.1.16, 2.3.1.9), encoded by scaffold2_size492260_286.
- NAD + (S)-3-Hydroxydodecanoyl-CoA <=> H+ + NADH + 3-Oxododecanoyl-CoA in the cytosol. (S)-3-Hydroxydodecanoyl-CoA:NAD+ oxidoreductase (EC 1.1.1.35), encoded by scaffold2_size492260_288.
- Acetyl-CoA + Hexanoyl-CoA <=> CoA + 3-Oxooctanoyl-CoA in the cytosol. Hexanoyl-CoA:acetyl-CoA C-acyltransferase (EC 2.3.1.16, 2.3.1.9), encoded by scaffold2_size492260_286.
- NAD + (S)-Hydroxyoctanoyl-CoA <=> H+ + NADH + 3-Oxooctanoyl-CoA in the cytosol. (S)-Hydroxyoctanoyl-CoA:NAD+ oxidoreductase (EC 1.1.1.35), encoded by scaffold2_size492260_288.
- CoA + Benzoyl acetyl-CoA <=> H+ + Acetyl-CoA + Benzoyl-CoA in the cytosol. rxn03796 (EC 2.3.1.16, 2.3.1.9), encoded by scaffold2_size492260_286.
- Acetyl-CoA + Acyl-CoA <=> CoA + 3-Oxoacyl-CoA in the cytosol. Acyl-CoA:acetyl-CoA C-acyltransferase (EC 2.3.1.16, 2.3.1.9), encoded by scaffold2_size492260_286.
- NAD + (S)-3-Hydroxyacyl-CoA <=> H+ + NADH + 3-Oxoacyl-CoA in the cytosol. (3S)-3-Hydroxyacyl-CoA:NAD+ oxidoreductase (EC 1.1.1.35), encoded by scaffold2_size492260_288.
- Acetyl-CoA + Lauroyl-CoA <=> CoA + 3-Oxotetradecanoyl-CoA in the cytosol. Lauroyl-CoA:acetyl-CoA C-acyltransferase (EC 2.3.1.16, 2.3.1.9), encoded by scaffold2_size492260_286.
- H+ + NADH + 3-Oxotetradecanoyl-CoA => NAD + (S)-3-Hydroxytetradecanoyl-CoA in the cytosol. (S)-3-Hydroxytetradecanoyl-CoA:NAD+ oxidoreductase (EC 1.1.1.35), encoded by scaffold2_size492260_288.
- Acetyl-CoA + OPC6-CoA <=> CoA + 3-Oxo-OPC8-CoA in the cytosol. rxn07681 (EC 2.3.1.16, 2.3.1.9), encoded by scaffold2_size492260_286.
- NAD + 3-Hydroxy-OPC8-CoA <=> H+ + NADH + 3-Oxo-OPC8-CoA in the cytosol. rxn07680 (EC 1.1.1.35), encoded by scaffold2_size492260_288.
- Acetyl-CoA + OPC4-CoA <=> CoA + 3-Oxo-OPC6-CoA in the cytosol. rxn07685 (EC 2.3.1.16, 2.3.1.9), encoded by scaffold2_size492260_286.
- NAD + 3-Hydroxy-OPC6-CoA <=> H+ + NADH + 3-Oxo-OPC6-CoA in the cytosol. rxn07684 (EC 1.1.1.35), encoded by scaffold2_size492260_288.
- Acetyl-CoA + (+)-7-Isojasmonic acid CoA <=> CoA + 3-Oxo-OPC4-CoA in the cytosol. rxn07689 (EC 2.3.1.16, 2.3.1.9), encoded by scaffold2_size492260_286.
- NAD + 3-Hydroxy-OPC4-CoA <=> H+ + NADH + 3-Oxo-OPC4-CoA in the cytosol. rxn07688 (EC 1.1.1.35), encoded by scaffold2_size492260_288.
- Acetyl-CoA + (4Z,7Z,10Z,13Z,16Z,19Z)-Docosahexaenoyl-CoA <=> CoA + (6Z,9Z,12Z,15Z,18Z,21Z)-3-Oxotetracosahexa-6,9,12,15,18,21-enoyl-CoA in the cytosol. rxn07727 (EC 2.3.1.16, 2.3.1.9), encoded by scaffold2_size492260_286.
- Acetyl-CoA + (4Z,7Z,10Z,13Z,16Z)-Docosapentaenoyl-CoA <=> CoA + (6Z,9Z,12Z,15Z,18Z)-3-Oxotetracosapenta-6,9,12,15,18-enoyl-CoA in the cytosol. rxn07743 (EC 2.3.1.16, 2.3.1.9), encoded by scaffold2_size492260_286.
- CoA + 7-Methyl-3-oxo-6-octenoyl-CoA <=> Acetyl-CoA + 5-Methylhex-4-enoyl-CoA in the cytosol. 7-methyl-3-oxo-6-octenoyl-CoA:acetyl-CoA C-acyltransferase (EC 2.3.1.16, 2.3.1.9), encoded by scaffold2_size492260_286.
- CoA + 5-Methyl-3-oxo-4-hexenoyl-CoA <=> H+ + Acetyl-CoA + Dimethylacryloyl-CoA in the cytosol. 3-methylcrotonyl-CoA:acetyl-CoA C-acyltransferase (EC 2.3.1.16, 2.3.1.9), encoded by scaffold2_size492260_286.
- NAD + (S)-3-Hydroxybutyryl-CoA <=> H+ + NADH + Acetoacetyl-CoA in the cytosol. (S)-3-Hydroxybutanoyl-CoA:NAD+ oxidoreductase (EC 1.1.1.35), encoded by scaffold2_size492260_288.
- NAD + 3alpha,7alpha,24-Trihydroxy-5beta-cholestanoyl-CoA <=> H+ + NADH + 3alpha,7alpha-Dihydroxy-5beta-24-oxocholestanoyl-CoA in the cytosol. 3alpha,7alpha,24-trihydroxy-5beta-cholestanoyl-CoA:NAD+ oxidoreductase (EC 1.1.1.35), encoded by scaffold2_size492260_288.
- CoA + 3alpha,7alpha-Dihydroxy-5beta-24-oxocholestanoyl-CoA => Propionyl-CoA + Chenodeoxyglycocholoyl-CoA in the cytosol. acetyl-CoA C-acyltransferase, putative / 3-ketoacyl-CoA thiolase, putative (EC 2.3.1.16, 2.3.1.9), encoded by scaffold2_size492260_286.
- NAD + 3alpha,7alpha,12alpha,24-Tetrahydroxy-5beta-cholestanoyl-CoA <=> H+ + NADH + 3alpha,7alpha,12alpha-Trihydroxy-5beta-24-oxocholestanoyl-CoA in the cytosol. 3alpha,7alpha,12alpha,24-tetrahydroxy-5beta-cholestanoyl-CoA:NAD+ oxidoreductase (EC 1.1.1.35), encoded by scaffold2_size492260_288.
- NAD + (24R,25R)-3alpha,7alpha,12alpha,24-Tetrahydroxy-5beta-cholestan-26- oyl-CoA <=> H+ + NADH + 3alpha,7alpha,12alpha-Trihydroxy-5beta-24-oxocholestanoyl-CoA in the cytosol. 3alpha,7alpha,12alpha,24-tetrahydroxy-5beta-cholestanoyl-CoA:NAD+ oxidoreductase (EC 1.1.1.35), encoded by scaffold2_size492260_288.
- NAD + (Hydroxymethylphenyl)succinyl-CoA <=> H+ + NADH + Benzoylsuccinyl-CoA in the cytosol. (3S)-3-Hydroxyacyl-CoA:NAD+ oxidoreductase (EC 1.1.1.35), encoded by scaffold2_size492260_288.
- H+ + NADH + 3-Oxoadipyl-CoA => NAD + (3S)-3-Hydroxyadipyl-CoA in the cytosol. (S)-3-hydroxyacyl-CoA:NAD+ oxidoreductase (EC 1.1.1.35), encoded by scaffold2_size492260_288.
- NAD + 3-Hydroxy-5-methylhex-4-enoyl-CoA <=> H+ + NADH + 5-Methyl-3-oxo-4-hexenoyl-CoA in the cytosol. 3-hydroxy-5-methylhex-4-enoyl-CoA:NAD+ oxidoreductase (EC 1.1.1.35), encoded by scaffold2_size492260_288.
- NAD + (S)-3-Hydroxyoctadecanoyl-CoA => H+ + NADH + 3-Oxostearoyl-CoA in the cytosol. 3-hydroxyacyl-CoA dehydrogenase (3-oxooctadecanoyl-CoA) (EC 1.1.1.35), encoded by scaffold2_size492260_288.
- CoA + 3-Oxostearoyl-CoA => H+ + Acetyl-CoA + Palmitoyl-CoA in the cytosol. 3-ketoacyl-CoA thiolase (EC 2.3.1.16, 2.3.1.9), encoded by scaffold2_size492260_286.
- NAD + (2R)-3-hydroxy-2-methylpropanoate <=> H+ + NADH + (2S)-2-methyl-3-oxopropanoate in the cytosol. 3-Hydroxy-2-methylpropanoate:NAD+ oxidoreductase (EC 1.1.1.35), encoded by scaffold2_size492260_288.